One subsystem of Model Exported from COBRA Toolbox (emilpaulitz/PCM), a genome-scale metabolic model of an organism or community that the file does not name: 15 reactions and 5 genes.

1. pyruvate:pyruvate acetaldehydetransferase (decarboxylating);, EC 2.2.1.6
   2 Pyruvate + H+, proton => 2-Acetolactate + CO2, carbon dioxide  (chloroplast)
   Genes: ATAre_1_3G43800

2. L-glutamate 1-carboxy-lyase (4-aminobutanoate-forming)
   Glutamate + H+, proton => 4-Aminobutanoate + CO2, carbon dioxide  (chloroplast)
   Note: Evidence and GPR from Uniprot or BRENDA

3. 4-aminobutanoate:2-oxoglutarate aminotransferase
   alpha-Ketoglutarate, 2-Oxoglutarate + H+, proton + 4-Aminobutanoate => Glutamate + Succinate semialdehyde  (chloroplast)
   Note: Evidence and GPR from Uniprot or BRENDA

4. 4-aminobutanoate:2-oxoglutarate aminotransferase (reversible)
   Glutamate + Succinate semialdehyde => alpha-Ketoglutarate, 2-Oxoglutarate + H+, proton + 4-Aminobutanoate  (chloroplast)
   Note: Evidence and GPR from Uniprot or BRENDA

5. rxn02527
   NADH + H+, proton + Butanal => 1-Butanol + NAD+  (chloroplast)
   Genes: ATAre_1_1G37640
   Note: Imported from aragem model, gpr from Uniprot

6. rxn02527
   NADH + H+, proton + Butanal => 1-Butanol + NAD+  (chloroplast)
   Genes: ATAre_1_3G53410
   Note: Imported from aragem model, gpr from Uniprot

7. rxn02527
   NADH + H+, proton + Butanal => 1-Butanol + NAD+  (chloroplast)
   Genes: ATAre_1_4G26820
   Note: Imported from aragem model, gpr from Uniprot

8. rxn02527
   NADH + H+, proton + Butanal => 1-Butanol + NAD+  (chloroplast)
   Genes: ATAre_1_5G13670
   Note: Imported from aragem model, gpr from Uniprot

9. rxn02528
   NADPH + H+, proton + Butanal => NADP+ + 1-Butanol  (chloroplast)
   Genes: ATAre_1_1G37640
   Note: Imported from aragem model, gpr from Uniprot

10. rxn02528
   NADPH + H+, proton + Butanal => NADP+ + 1-Butanol  (chloroplast)
   Genes: ATAre_1_3G53410
   Note: Imported from aragem model, gpr from Uniprot

11. rxn02528
   NADPH + H+, proton + Butanal => NADP+ + 1-Butanol  (chloroplast)
   Genes: ATAre_1_4G26820
   Note: Imported from aragem model, gpr from Uniprot

12. rxn02528
   NADPH + H+, proton + Butanal => NADP+ + 1-Butanol  (chloroplast)
   Genes: ATAre_1_5G13670
   Note: Imported from aragem model, gpr from Uniprot

13. succinate-semialdehyde:NAD+ oxidoreductase
   H2O, water + Succinate semialdehyde + NAD+ => NADH + Succinate + H+, proton  (chloroplast)
   Note: Evidence and GPR from Uniprot or BRENDA

14. (S)-3-hydroxy-3-methylglutaryl-CoA acetoacetate-lyase (acetyl-CoA-forming)
   (S)-3-Hydroxy-3-methylglutaryl-CoA => [FA0705] CoA 2:0 [Acetyl coenzyme A] + 4 H+, proton + Acetoacetate  (chloroplast)
   Note: Evidence and GPR from Uniprot or BRENDA

15. acetyl-CoA:acetoacetyl-CoA C-acetyltransferase (thioester-hydrolysing, carboxymethyl-forming)
   H2O, water + [FA0705] CoA 2:0 [Acetyl coenzyme A] + Acetoacetyl-CoA => (S)-3-Hydroxy-3-methylglutaryl-CoA + CoA  (chloroplast)
   Note: Evidence and GPR from Uniprot or BRENDA

Genes: ATAre_1_3G43800, ATAre_1_1G37640, ATAre_1_3G53410, ATAre_1_4G26820, ATAre_1_5G13670

Subsystem: Butanoate metabolism